# Carbapenem biosynthesis - Burkholderia thailandensis MSMB121
KEGG pathway btd00332
Organism: Burkholderia thailandensis MSMB121 (Prokaryotes > Bacteria > Betaproteobacteria > Burkholderia)
Derived from the reference map by orthology, which does not show that the pathway is active here.
Class: Metabolism > Biosynthesis of other secondary metabolites

Carbapenems are broad-spectrum beta-lactam antibiotics, which are often considered as the antibiotics of last resort. A naturally occurring carbapenem, thienamycin, was first discovered in Streptomyces cattleya. This diagram shows how a simple carbapenem, carbapenem-3-carboxylate, is synthesized from malonyl-CoA and pyrroline-5-carboxylate. For structurally complex carbapenems, such as thienamycin, olivanic acid, epi-thienamycin and carbapenems of the OA-6129 group, uncertainty remains about the mechanism and timing for the inversion of the C-5 carbapenam bridgehead, the desaturation of the C-2/C-3 bond and the attachment of the C-2 and C-6 side chains.

## Reactions
  L-Glutamate => L-Glutamyl 5-phosphate. ATP + L-Glutamate <=> ADP + L-Glutamyl 5-phosphate (R00239, EC 2.7.2.11). Catalysed by glutamate 5-kinase: proB (BTI_606).
  L-Glutamyl 5-phosphate => L-Glutamate 5-semialdehyde. L-Glutamate 5-semialdehyde + Orthophosphate + NADP+ <=> L-Glutamyl 5-phosphate + NADPH + H+ (R03313, EC 1.2.1.41). Catalysed by glutamate-5-semialdehyde dehydrogenase: proA (BTI_673).
